One subsystem of KBase model GCF_000009125.1, a genome-scale metabolic model of Ralstonia pseudosolanacearum GMI1000: 18 reactions and 12 genes.
The model file names no subsystems; reactions are grouped by the subsystem or pathway that their identifiers have in BiGG, VMH, KEGG or MetaCyc, so a group may be only a fragment of its pathway.

reaction | equation | compartment | EC | gene rule | PMID
phosphoenolpyruvate:D-arabinose-5-phosphate C-(1-carboxyvinyl)transferase (phosphate-hydrolysing, 2-carboxy-2-oxoethyl-forming) | H2O + Phosphoenolpyruvate + D-Arabinose5-phosphate => Phosphate + 3-Deoxy-D-manno-octulosonate8-phosphate | cytosol | 2.5.1.55, 4.1.2.16 | RS_RS05610 | -
3-Deoxy-D-manno-octulosonate-8-phosphate 8-phosphohydrolase | H2O + 3-Deoxy-D-manno-octulosonate8-phosphate => Phosphate + KDO | cytosol | 3.1.3.45 | RS_RS02040 | -
CTP:3-deoxy-D-manno-octulosonate cytidylyltransferase | CTP + KDO => PPi + H+ + CMP-KDO | cytosol | 2.7.7.38 | RS_RS12695 | -
CMP-3-deoxy-D-manno-oct-2-ulosonate:(KDO)-lipid IVA 3-deoxy-D-manno-oct-2-ulosonate transferase | CMP-KDO + KDO-lipid IV(A) => CMP + H+ + kdo2-lipid iva | cytosol | 2.4.99.13 | - | -
Endotoxin Synthesis (lauroyl transferase) | kdo2-lipid iva + Dodecanoyl-ACP => Lauroyl-KDO2-lipid IV(A) + ACP | cytosol | 2.3.1.-, 2.3.1.241 | RS_RS00665 and RS_RS00670 | -
Endotoxin Synthesis (myristoyl transferase) | Lauroyl-KDO2-lipid IV(A) + Myristoyl-ACP => kdo2-lipid a + ACP | cytosol | 2.3.1.- | - | -
CMP-3-deoxy-D-manno-oct-2-ulosonate:lipid IVA 3-deoxy-D-manno-oct-2-ulosonate transferase | CMP-KDO + Lipid IV(A) => CMP + H+ + KDO-lipid IV(A) | cytosol | 2.4.99.12 | - | -
(R)-3-Hydroxytetradecanoly-[acyl-carrier-protein]:UDP-N-acetyl-glucosamine 3-O-(3-hydroxytetradecanoyl)transferase | UDP-N-acetylglucosamine + H+ + HMA => UDP-3-O-(beta-hydroxymyristoyl)-N-acetylglucosamine + ACP | cytosol | 2.3.1.129 | RS_RS07105 | -
UDP-3-O-[(3R)-3-hydroxymyristoyl]-N-acetylglucosamine amidohydrolase | H2O + UDP-3-O-(beta-hydroxymyristoyl)-N-acetylglucosamine <=> Acetate + UDP-3-O-(beta-hydroxymyristoyl)-D-glucosamine | cytosol | 3.5.1.108 | RS_RS14190 | -
(3R)-3-hydroxymyristoyl-[acyl-carrier protein]:UDP-3-O-[(3R)-3-hydroxymyristoyl]-alpha-D-glucosamine N-acetyltransferase | UDP-3-O-(beta-hydroxymyristoyl)-D-glucosamine + HMA => UDP-2,3-bis(3-hydroxytetradecanoyl)glucosamine + ACP | cytosol | 2.3.1.191 | RS_RS07095 | -
UDP-2,3-bis(3-hydroxytetradecanoyl)glucosamine:2,3-bis-(3-hydroxytetradecanoyl)-alpha-D-glucosaminyl-1-phosphate 2,3-bis(3-hydroxytetradecanoyl)-glucosaminyltransferase | UDP-2,3-bis(3-hydroxytetradecanoyl)glucosamine + Lipid X <=> UDP + Lipid A disaccharide | cytosol | 2.4.1.182 | RS_RS07110 | -
ATP:2,3,2',3'-tetrakis(3-hydroxytetradecanoyl)-D-glucosaminyl-beta-D-1,6-glucosaminyl-alpha-phosphate 4-O'-phosphotransferase | ATP + Lipid A disaccharide <=> ADP + H+ + Lipid IV(A) | cytosol | 2.7.1.130 | RS_RS12685 | -
UDP-2,3-bis[(3R)-3-hydroxymyristoyl]-alpha-D-glucosamine 2,3-bis[(3R)-3-hydroxymyristoyl]-beta-D-glucosaminyl 1-phosphate phosphohydrolase | H2O + UDP-2,3-bis(3-hydroxytetradecanoyl)glucosamine => 2 H+ + UMP + Lipid X | cytosol | 3.6.1.54 | RS_RS05795 | -
D-glycero-beta-D-manno-heptose-7-phosphate aldose-ketose-isomerase | Sedoheptulose7-phosphate => D-Glycero-D-manno-heptose7-phosphate | cytosol | 5.3.1.28 | - | -
ATP:D-glycero-beta-D-manno-heptose 7-phosphate 1-phosphotransferase | ATP + D-Glycero-D-manno-heptose7-phosphate => ADP + H+ + D-Glycero-D-manno-heptose1-7-bisphosphate | cytosol | 2.7.1.167 | - | -
D-glycero-beta-D-manno-heptose 1,7-bisphosphate 7-phosphohydrolase | H2O + D-Glycero-D-manno-heptose1-7-bisphosphate => Phosphate + D-Glycero-D-manno-heptose1-phosphate | cytosol | 3.1.3.82 | - | -
ATP:D-glycero-beta-D-manno-heptose 1-phosphate adenylyltransferase | ATP + D-Glycero-D-manno-heptose1-phosphate => PPi + ADP-D-glycero-D-manno-heptose | cytosol | 2.7.7.70 | - | -
ADP-D-glycero-D-manno-heptose 6-epimerase | ADP-D-glycero-D-manno-heptose <=> ADP-L-glycero-D-manno-heptose | cytosol | 5.1.3.20 | RS_RS04550 | -

Subsystem: Lipopolysaccharide biosynthesis